# Cardiolipin Biosynthesis CL(10:0/13:0/14:0/i-24:0) (SMP0177015, PW178707)

Organism: Homo sapiens
Category: Metabolic

## Reactions among these elements
1. Dihydroxyacetone phosphate + NADH => Glycerol 3-phosphate + NAD; catalysed by Glycerol-3-phosphate dehydrogenase [NAD(+)], cytoplasmic (GPD1)
2. Decanoyl-CoA + Glycerol 3-phosphate => Coenzyme A + LysoPA(10:0/0:0); catalysed by Glycerol-3-phosphate acyltransferase (GPAM), glycerol-3-phosphate acyltransferase
3. LysoPA(10:0/0:0) + Tridecanoyl-CoA => Coenzyme A + PA(10:0/13:0); catalysed by 1-Acyl-sn-glycerol-3-phosphate acyltransferase epsilon

## Proteins
Glycerol-3-phosphate dehydrogenase [NAD(+)], cytoplasmic (GPD1, P21695); 1-Acyl-sn-glycerol-3-phosphate acyltransferase epsilon (AGPAT5, Q9NUQ2); Phosphatidate cytidylyltransferase 2 (CDS2, O95674); CDP-diacylglycerol--glycerol-3-phosphate 3-phosphatidyltransferase, mitochondrial (PGS1, Q32NB8); Phosphatidylglycerophosphatase and protein-tyrosine phosphatase 1 (PTPMT1, Q8WUK0); Cardiolipin synthase (CRLS1, Q9UJA2); Glycerol-3-phosphate acyltransferase

## Genes in the diagram
GPAM

## Metabolites
Coenzyme A; Cytidine monophosphate; Cytidine triphosphate; Decanoyl-CoA; Dihydroxyacetone phosphate; Glycerol 3-phosphate; Hydrogen Ion; LysoPA(10:0/0:0); NAD; NADH; PA(10:0/13:0); PG(16:0/16:0); Phosphate; Pyrophosphate; Tridecanoyl-CoA; Water

## Description
Cardiolipin (CL) is an important component of the inner mitochondrial membrane where it constitutes about 20% of the total lipid composition. It is essential for the optimal function of numerous enzymes that are involved in mitochondrial energy metabolism (Wikipedia). Cardiolipin biosynthesis occurs mainly in the mitochondria, but there also exists an alternative synthesis route for CDP-diacylglycerol that takes place in the endoplasmic reticulum. This second route may supplement this pathway. All membrane-localized enzymes are coloured dark green in the image. First, dihydroxyacetone phosphate (or glycerone phosphate) from glycolysis is used by the cytosolic enzyme glycerol-3-phosphate dehydrogenase [NAD(+)] to synthesize sn-glycerol 3-phosphate. Second, the mitochondrial outer membrane enzyme glycerol-3-phosphate acyltransferase esterifies an acyl-group to the sn-1 position of sn-glycerol 3-phosphate to form 1-acyl-sn-glycerol 3-phosphate (lysophosphatidic acid or LPA). Third, the enzyme 1-acyl-sn-glycerol-3-phosphate acyltransferase converts LPA into phosphatidic acid (PA or 1,2-diacyl-sn-glycerol 3-phosphate) by esterifying an acyl-group to the sn-2 position of the glycerol backbone. PA is then transferred to the inner mitochondrial membrane to continue cardiolipin synthesis. Fourth, magnesium-dependent phosphatidate cytidylyltransferase catalyzes the conversion of PA into CDP-diacylglycerol. Fifth, CDP-diacylglycerol--glycerol-3-phosphate 3-phosphatidyltransferase synthesizes phosphatidylglycerophosphate (PGP). Sixth, phosphatidylglycerophosphatase and protein-tyrosine phosphatase dephosphorylates PGP to form phosphatidylglycerol (PG). Last, cardiolipin synthase catalyzes the synthesis of cardiolipin by transferring a phosphatidyl group from a second CDP-diacylglycerol to PG. It requires a divalent metal cation cofactor.

## References
PMID 16678169, PMID 21173190, PMID 22409430, PMID 18238778, PMID 16460752, PMID 24549054, PMID 7772607, PMID 14702039, PMID 17974005